A KEGG organism pathway
Organism: Klebsiella africana (Prokaryotes > Bacteria > Enterobacteria > Klebsiella) (part 3 of 3)
Derived from the reference map by orthology, which does not show that the pathway is active here.

[Further reactions]
sn-Glycerol 3-phosphate <=> Glycerone phosphate. sn-Glycerol 3-phosphate + FAD <=> Glycerone phosphate + FADH2 (R00848, EC 1.1.5.3). Catalysed by glycerol-3-phosphate dehydrogenase: glpD (LGL98_01650), glpA (LGL98_07545); glycerol-3-phosphate dehydrogenase subunit B: glpB (LGL98_07540); glycerol-3-phosphate dehydrogenase subunit C: glpC (LGL98_07535).
sn-Glycerol 3-phosphate <=> 1-Acyl-sn-glycerol 3-phosphate. sn-Glycerol 3-phosphate + Acyl-CoA <=> 1-Acyl-sn-glycerol 3-phosphate + CoA (R00851, EC 2.3.1.15). Catalysed by glycerol-3-phosphate O-acyltransferase: plsB (LGL98_23535).
sn-Glycerol 3-phosphate <=> 1-Acyl-sn-glycerol 3-phosphate. Acyl phosphate + sn-Glycerol 3-phosphate <=> 1-Acyl-sn-glycerol 3-phosphate + Orthophosphate (R12241, EC 2.3.1.275). Catalysed by acyl phosphate:glycerol-3-phosphate acyltransferase: plsY (LGL98_03390).
D-Ribulose 5-phosphate <=> D-Xylulose 5-phosphate (R01529, EC 5.1.3.1). Catalysed by ribulose-phosphate 3-epimerase: rpe (LGL98_01830).
2-Polyprenyl-6-methoxyphenol <=> 2-Polyprenyl-6-methoxy-1,4-benzoquinone. 2-Polyprenyl-6-methoxyphenol + Oxygen <=> 2-Polyprenyl-6-methoxy-1,4-benzoquinone + H2O (R08773, EC 1.14.13.-). Catalysed by 2-octaprenyl-6-methoxyphenol hydroxylase: ubiH.
2-Polyprenyl-6-methoxy-1,4-benzoquinone <=> 2-Polyprenyl-3-methyl-6-methoxy-1,4-benzoquinone. 2-Polyprenyl-6-methoxy-1,4-benzoquinone + S-Adenosyl-L-methionine <=> 2-Polyprenyl-3-methyl-6-methoxy-1,4-benzoquinone + S-Adenosyl-L-homocysteine (R08774). Catalysed by demethylmenaquinone methyltransferase / 2-methoxy-6-polyprenyl-1,4-benzoquinol methylase: ubiE.
2-Polyprenyl-3-methyl-6-methoxy-1,4-benzoquinone <=> 2-Polyprenyl-3-methyl-5-hydroxy-6-methoxy-1,4-benzoquinone. 2-Polyprenyl-3-methyl-6-methoxy-1,4-benzoquinone + Reduced acceptor + Oxygen <=> 2-Polyprenyl-3-methyl-5-hydroxy-6-methoxy-1,4-benzoquinone + Acceptor + H2O (R08775, EC 1.14.13.-). Catalysed by 3-demethoxyubiquinol 3-hydroxylase: ubiF.
D-Fructose 6-phosphate <=> D-Fructose 1,6-bisphosphate. ATP + D-Fructose 6-phosphate <=> ADP + D-Fructose 1,6-bisphosphate (R00756, EC 2.7.1.11). Catalysed by 6-phosphofructokinase 1: pfkA (LGL98_24550), LGL98_24705; 6-phosphofructokinase 2: pfkB (LGL98_10030).
D-Fructose 1,6-bisphosphate <=> Glycerone phosphate + D-Glyceraldehyde 3-phosphate (R01068, EC 4.1.2.13). Catalysed by fructose-bisphosphate aldolase, class II: fbaA (LGL98_03845), fba (LGL98_19610), LGL98_24690; fructose-bisphosphate aldolase, class I: fbaB (LGL98_08090).
D-Glyceraldehyde 3-phosphate <=> Glycerone phosphate (R01015, EC 5.3.1.1). Catalysed by triosephosphate isomerase (TIM): tpiA (LGL98_00510).
D-Glyceraldehyde 3-phosphate <=> 3-Phospho-D-glyceroyl phosphate. D-Glyceraldehyde 3-phosphate + Orthophosphate + NAD+ <=> 3-Phospho-D-glyceroyl phosphate + NADH + H+ (R01061, EC 1.2.1.12). Catalysed by glyceraldehyde 3-phosphate dehydrogenase (phosphorylating): gap (LGL98_12635), gap (LGL98_13780), gapA (LGL98_15010).
D-Glyceraldehyde 3-phosphate + D-Fructose 6-phosphate <=> D-Erythrose 4-phosphate + D-Xylulose 5-phosphate. D-Fructose 6-phosphate + D-Glyceraldehyde 3-phosphate <=> D-Erythrose 4-phosphate + D-Xylulose 5-phosphate (R01067, EC 2.2.1.1). Catalysed by transketolase: tkt (LGL98_03830), tkt (LGL98_06680), tkt (LGL98_15585), LGL98_17135, LGL98_17140, LGL98_18340, LGL98_18345.
D-Glyceraldehyde 3-phosphate + Sedoheptulose 7-phosphate <=> D-Xylulose 5-phosphate + D-Ribose 5-phosphate. Sedoheptulose 7-phosphate + D-Glyceraldehyde 3-phosphate <=> D-Ribose 5-phosphate + D-Xylulose 5-phosphate (R01641, EC 2.2.1.1). Catalysed by transketolase: tkt, LGL98_17135, LGL98_17140, LGL98_18340, LGL98_18345.
D-Ribose 5-phosphate <=> 5-Phospho-alpha-D-ribose 1-diphosphate. ATP + D-Ribose 5-phosphate <=> AMP + 5-Phospho-alpha-D-ribose 1-diphosphate (R01049, EC 2.7.6.1). Catalysed by ribose-phosphate pyrophosphokinase: prs (LGL98_09730).
D-Ribose 5-phosphate <=> D-Ribulose 5-phosphate (R01056, EC 5.3.1.6). Catalysed by ribose 5-phosphate isomerase A: rpiA (LGL98_03870); ribose 5-phosphate isomerase B: rpiB (LGL98_15595).
D-Glyceraldehyde 3-phosphate + Sedoheptulose 7-phosphate <=> D-Erythrose 4-phosphate + D-Fructose 6-phosphate. Sedoheptulose 7-phosphate + D-Glyceraldehyde 3-phosphate <=> D-Erythrose 4-phosphate + D-Fructose 6-phosphate (R08575, EC 2.2.1.2). Catalysed by transaldolase: tal (LGL98_06685), tal (LGL98_15590), tal (LGL98_21375).
D-Fructose 6-phosphate <=> D-Fructose 1,6-bisphosphate. D-Fructose 1,6-bisphosphate + H2O <=> D-Fructose 6-phosphate + Orthophosphate (R00762, EC 3.1.3.11). Catalysed by fructose-1,6-bisphosphatase II: glpX (LGL98_00530); fructose-1,6-bisphosphatase I: fbp (LGL98_22530).
2-Oxoadipate <=> Glutaryl-CoA. 2-Oxoadipate + CoA + NAD+ <=> Glutaryl-CoA + CO2 + NADH + H+ (R01933, EC 1.2.1.-). Catalysed by dihydrolipoyl dehydrogenase: lpdA; 2-oxoglutarate dehydrogenase E2 component (dihydrolipoamide succinyltransferase): odhB.
Indole <=> L-Tryptophan. L-Serine + Indole <=> L-Tryptophan + H2O (R00674, EC 4.2.1.20). Catalysed by tryptophan synthase alpha chain: trpA; tryptophan synthase beta chain: trpB.
S-Adenosyl-L-methionine <=> S-Adenosylmethioninamine. S-Adenosyl-L-methionine + H+ <=> S-Adenosylmethioninamine + CO2 (R00178, EC 4.1.1.50). Catalysed by S-adenosylmethionine decarboxylase: speD (LGL98_20805).
Shikimate <=> 3-Dehydroshikimate. Shikimate + PQQ <=> 3-Dehydroshikimate + PQQH2 (R02415, EC 1.1.5.8). Catalysed by quinate dehydrogenase (quinone): LGL98_11215.
L-Arginine <=> Agmatine. L-Arginine <=> Agmatine + CO2 (R00566, EC 4.1.1.19). Catalysed by arginine decarboxylase: speA (LGL98_03810).
Agmatine <=> Putrescine. Agmatine + H2O <=> Putrescine + Urea (R01157, EC 3.5.3.11). Catalysed by agmatinase: speB (LGL98_03815).
Prephenate <=> 3-(4-Hydroxyphenyl)pyruvate. Prephenate + NAD+ <=> 3-(4-Hydroxyphenyl)pyruvate + CO2 + NADH + H+ (R01728, EC 1.3.1.12). Catalysed by chorismate mutase / prephenate dehydrogenase: tyrA.
Isocitrate <=> Oxalosuccinate. Isocitrate + NADP+ <=> Oxalosuccinate + NADPH + H+ (R01899, EC 1.1.1.42). Catalysed by isocitrate dehydrogenase: icd (LGL98_15490).
Oxalosuccinate <=> 2-Oxoglutarate. Oxalosuccinate <=> 2-Oxoglutarate + CO2 (R00268, EC 1.1.1.42). Catalysed by isocitrate dehydrogenase: icd.
(S)-Malate <=> Oxaloacetate. (S)-Malate + Quinone <=> Oxaloacetate + Hydroquinone (R00361, EC 1.1.5.4). Catalysed by malate dehydrogenase (quinone): mqo (LGL98_07635), mqo (LGL98_13445).
(S)-Malate <=> Fumarate. (S)-Malate <=> Fumarate + H2O (R01082, EC 4.2.1.2). Catalysed by fumarate hydratase D: fumD (LGL98_10290); fumarate hydratase, class I: LGL98_13485, LGL98_13715; fumarate hydratase, class II: fumC (LGL98_13710).
D-Glucose 1-phosphate <=> alpha-D-Glucose 6-phosphate (R00959, EC 5.4.2.2). Catalysed by phosphoglucomutase: pgm (LGL98_17725).
alpha-D-Glucose 6-phosphate <=> beta-D-Glucose 6-phosphate (R02739, EC 5.1.3.15, 5.3.1.9). Catalysed by glucose-6-phosphate 1-epimerase: LGL98_15015; glucose-6-phosphate isomerase: pgi (LGL98_23595).
beta-D-Glucose 6-phosphate <=> D-Glucono-1,5-lactone 6-phosphate. beta-D-Glucose 6-phosphate + NADP+ <=> D-Glucono-1,5-lactone 6-phosphate + NADPH + H+ (R02736, EC 1.1.1.363, 1.1.1.49). Catalysed by glucose-6-phosphate 1-dehydrogenase: zwf (LGL98_09065).
D-Glucono-1,5-lactone 6-phosphate <=> 6-Phospho-D-gluconate. D-Glucono-1,5-lactone 6-phosphate + H2O <=> 6-Phospho-D-gluconate (R02035, EC 3.1.1.31). Catalysed by 6-phosphogluconolactonase: pgl (LGL98_17405), LGL98_22450.
6-Phospho-D-gluconate <=> D-Ribulose 5-phosphate. 6-Phospho-D-gluconate + NADP+ <=> D-Ribulose 5-phosphate + CO2 + NADPH + H+ (R01528, EC 1.1.1.44). Catalysed by 6-phosphogluconate dehydrogenase: gndA (LGL98_08280).
6-Phospho-D-gluconate <=> D-Ribulose 5-phosphate. 6-Phospho-D-gluconate + NAD+ <=> D-Ribulose 5-phosphate + CO2 + NADH + H+ (R10221, EC 1.1.1.343). Catalysed by 6-phosphogluconate dehydrogenase: gndA.
beta-D-Glucose 6-phosphate <=> D-Glucono-1,5-lactone 6-phosphate. beta-D-Glucose 6-phosphate + NAD+ <=> D-Glucono-1,5-lactone 6-phosphate + NADH + H+ (R10907, EC 1.1.1.363). Catalysed by glucose-6-phosphate 1-dehydrogenase: zwf.
alpha-D-Glucose 6-phosphate <=> beta-D-Fructose 6-phosphate (R02740, EC 5.3.1.9). Catalysed by glucose-6-phosphate isomerase: pgi.
alpha-D-Glucose 6-phosphate <=> D-Fructose 6-phosphate (R13199, EC 5.3.1.9). Catalysed by glucose-6-phosphate isomerase: pgi.
D-Glucose 1-phosphate <=> D-Glucose 6-phosphate (R08639, EC 5.4.2.2). Catalysed by phosphoglucomutase: pgm.
D-Glucose 6-phosphate <=> D-Glucose. ATP + D-Glucose <=> ADP + D-Glucose 6-phosphate (R00299, EC 2.7.1.2). Catalysed by glucokinase: glk (LGL98_06995).
D-Glucono-1,5-lactone <=> D-Gluconic acid. D-Glucono-1,5-lactone + H2O <=> D-Gluconic acid (R01519, EC 3.1.1.17). Catalysed by gluconolactonase: LGL98_00610.
D-Gluconic acid <=> 6-Phospho-D-gluconate. ATP + D-Gluconic acid <=> ADP + 6-Phospho-D-gluconate (R01737, EC 2.7.1.12). Catalysed by gluconokinase: gntK (LGL98_01595), LGL98_21250.
D-Glucose <=> D-Glucono-1,5-lactone. D-Glucose + Ubiquinone <=> D-Glucono-1,5-lactone + Ubiquinol (R06620, EC 1.1.5.2). Catalysed by quinoprotein glucose dehydrogenase: LGL98_20775.
D-Glucose 6-phosphate <=> D-Fructose 6-phosphate (R00771, EC 5.3.1.9). Catalysed by glucose-6-phosphate isomerase: pgi.
1D-myo-Inositol 3-phosphate <=> myo-Inositol. 1D-myo-Inositol 3-phosphate + H2O <=> myo-Inositol + Orthophosphate (R01187, EC 3.1.3.25). Catalysed by myo-inositol-1(or 4)-monophosphatase: suhB (LGL98_06330), LGL98_18155, LGL98_23410.
myo-Inositol <=> 2,4,6/3,5-Pentahydroxycyclohexanone. myo-Inositol + NAD+ <=> 2,4,6/3,5-Pentahydroxycyclohexanone + NADH + H+ (R01183, EC 1.1.1.18). Catalysed by myo-inositol 2-dehydrogenase / D-chiro-inositol 1-dehydrogenase: LGL98_18795, LGL98_22285.
Starch <=> D-Glucose 1-phosphate. Starch + Orthophosphate <=> Amylose + D-Glucose 1-phosphate (R02111, EC 2.4.1.1). Catalysed by glycogen phosphorylase: glgP (LGL98_01635), malP (LGL98_01675), LGL98_16250; 4-alpha-glucanotransferase: malQ (LGL98_01680); pullulanase: pulA (LGL98_20615).
Starch <=> Maltose + Dextrin. Starch <=> Dextrin + Maltose (R02112, EC 3.2.1.1). Catalysed by alpha-amylase: LGL98_00920, amyA (LGL98_08775); maltose alpha-D-glucosyltransferase / alpha-amylase: LGL98_11820.
Maltodextrin <=> Maltose. Maltodextrin + H2O <=> Maltose (R11262, EC 3.2.1.1). Catalysed by alpha-amylase: LGL98_00920, amyA; maltose alpha-D-glucosyltransferase / alpha-amylase: LGL98_11820.
alpha,alpha-Trehalose <=> D-Glucose. alpha,alpha-Trehalose + H2O <=> 2 D-Glucose (R00010, EC 3.2.1.28). Catalysed by alpha,alpha-trehalase: LGL98_01245, LGL98_09425.
L-Homoserine <=> O-Succinyl-L-homoserine. Succinyl-CoA + L-Homoserine <=> CoA + O-Succinyl-L-homoserine (R01777, EC 2.3.1.46). Catalysed by homoserine O-succinyltransferase/O-acetyltransferase: metA (LGL98_23700).
O-Succinyl-L-homoserine <=> Succinate + L-Cystathionine. O-Succinyl-L-homoserine + L-Cysteine <=> L-Cystathionine + Succinate (R03260, EC 2.5.1.48). Catalysed by cystathionine gamma-synthase: metB (LGL98_24500).
Succinate <=> Succinyl-CoA. ATP + Succinate + CoA <=> ADP + Orthophosphate + Succinyl-CoA (R00405, EC 6.2.1.5). Catalysed by succinyl-CoA synthetase alpha subunit: sucD (LGL98_17600); succinyl-CoA synthetase beta subunit: sucC (LGL98_17605).
Succinate <=> Fumarate. Quinone + Succinate <=> Hydroquinone + Fumarate (R02164, EC 1.3.5.1). Catalysed by succinate dehydrogenase flavoprotein subunit: sdhA (LGL98_17625); succinate dehydrogenase iron-sulfur subunit: sdhB (LGL98_17620); succinate dehydrogenase cytochrome b subunit: sdhC (LGL98_17635); succinate dehydrogenase membrane anchor subunit: sdhD (LGL98_17630); succinate dehydrogenase flavoprotein subunit: frdA (LGL98_22920); succinate dehydrogenase iron-sulfur subunit: frdB (LGL98_22925); succinate dehydrogenase subunit C: frdC (LGL98_22930); succinate dehydrogenase subunit D: frdD (LGL98_22935).
L-Threonine <=> Glycine. L-Threonine <=> Glycine + Acetaldehyde (R00751, EC 4.1.2.48). Catalysed by threonine aldolase: ltaE (LGL98_16760).
L-Threonine <=> 2-Oxobutanoate. L-Threonine <=> 2-Oxobutanoate + Ammonia (R00996, EC 4.3.1.19). Catalysed by threonine dehydratase: tdcB, ilvA.
Fe-coproporphyrin III <=> Coproporphyrin III. Fe-coproporphyrin III + 2 H+ <=> Coproporphyrin III + Fe2+ (R11329, EC 4.99.1.9). Catalysed by protoporphyrin/coproporphyrin ferrochelatase: hemH.
Aminofructose 6-phosphate <=> Iminoerythrose 4-phosphate. Aminofructose 6-phosphate + D-Ribose 5-phosphate <=> Iminoerythrose 4-phosphate + Sedoheptulose 7-phosphate (R06590, EC 2.2.1.1). Catalysed by transketolase: tkt, LGL98_17135, LGL98_17140, LGL98_18340, LGL98_18345.
Cadaverine <=> 5-Aminopentanal. Cadaverine + H2O + Oxygen <=> 5-Aminopentanal + Ammonia + Hydrogen peroxide (R06740, EC 1.4.3.21). Catalysed by primary-amine oxidase: tynA.
AMP <=> ADP. ATP + AMP <=> 2 ADP (R00127, EC 2.7.4.3). Catalysed by adenylate kinase: adk (LGL98_19055).
IMP <=> 1-(5'-Phosphoribosyl)-5-formamido-4-imidazolecarboxamide. IMP + H2O <=> 1-(5'-Phosphoribosyl)-5-formamido-4-imidazolecarboxamide (R01127, EC 3.5.4.10). Catalysed by phosphoribosylaminoimidazolecarboxamide formyltransferase / IMP cyclohydrolase: purH (LGL98_23730).
IMP <=> Xanthosine 5'-phosphate. IMP + NAD+ + H2O <=> Xanthosine 5'-phosphate + NADH + H+ (R01130, EC 1.1.1.205). Catalysed by IMP dehydrogenase: guaB (LGL98_06480).
Xanthosine 5'-phosphate <=> Xanthine. Xanthosine 5'-phosphate + Diphosphate <=> Xanthine + 5-Phospho-alpha-D-ribose 1-diphosphate (R02142, EC 2.4.2.22, 2.4.2.8). Catalysed by hypoxanthine phosphoribosyltransferase: hpt (LGL98_20765); xanthine phosphoribosyltransferase: gpt (LGL98_20160).
Xanthosine 5'-phosphate <=> Xanthosine. Xanthosine 5'-phosphate + H2O <=> Xanthosine + Orthophosphate (R02719, EC 3.1.3.5). Catalysed by 5'-nucleotidase: LGL98_17815; 5'/3'-nucleotidase: surE (LGL98_05145); 5'-nucleotidase / UDP-sugar diphosphatase: ushA (LGL98_19030).
Xanthosine <=> Xanthine. Xanthosine + Orthophosphate <=> Xanthine + alpha-D-Ribose 1-phosphate (R02297, EC 2.4.2.1). Catalysed by purine-nucleoside phosphorylase: deoD (LGL98_21505); purine/pyrimidine-nucleoside phosphorylase: ppnP (LGL98_19685).
L-Asparagine <=> L-Aspartate. ATP + L-Aspartate + Ammonia <=> AMP + Diphosphate + L-Asparagine (R00483, EC 6.3.1.1). Catalysed by aspartate--ammonia ligase: asnA (LGL98_24975).
L-Asparagine <=> L-Aspartate. L-Asparagine + H2O <=> L-Aspartate + Ammonia (R00485, EC 3.5.1.1). Catalysed by L-asparaginase: ansA (LGL98_14980), fraE (LGL98_15370); L-asparaginase / beta-aspartyl-peptidase: iaaA (LGL98_16980).
Sulfate <=> Adenylyl sulfate. ATP + Sulfate <=> Diphosphate + Adenylyl sulfate (R00529, EC 2.7.7.4). Catalysed by sulfate adenylyltransferase subunit 1: cysN (LGL98_05110); sulfate adenylyltransferase subunit 2: cysD (LGL98_05105).
L-Asparagine <=> L-Aspartate. ATP + L-Aspartate + L-Glutamine + H2O <=> AMP + Diphosphate + L-Asparagine + L-Glutamate (R00578, EC 6.3.5.4). Catalysed by asparagine synthase (glutamine-hydrolysing): asnB (LGL98_17820).
N-Acetylornithine <=> L-Ornithine. N-Acetylornithine + H2O <=> Acetate + L-Ornithine (R00669, EC 3.5.1.16). Catalysed by acetylornithine deacetylase: argE (LGL98_24445).
(S)-Lactate <=> Pyruvate. (S)-Lactate + NAD+ <=> Pyruvate + NADH + H+ (R00703, EC 1.1.1.27). Catalysed by L-lactate dehydrogenase: LGL98_13020.
Ethanol <=> Acetaldehyde. Ethanol + NADP+ <=> Acetaldehyde + NADPH + H+ (R00746, EC 1.1.1.2). Catalysed by alcohol/geraniol dehydrogenase (NADP+): LGL98_22245; alcohol dehydrogenase (NADP+): LGL98_00410.
Ethanol <=> Acetaldehyde. Ethanol + NAD+ <=> Acetaldehyde + NADH + H+ (R00754, EC 1.1.1.1). Catalysed by alcohol dehydrogenase: LGL98_10775, fucO (LGL98_24635); S-(hydroxymethyl)glutathione dehydrogenase / alcohol dehydrogenase: LGL98_11210; alcohol dehydrogenase: eutG (LGL98_06740); acetaldehyde dehydrogenase / alcohol dehydrogenase: adhE (LGL98_09945); alcohol dehydrogenase, propanol-preferring: adhP (LGL98_11735).
5-Phosphoribosylamine <=> 5-Phospho-alpha-D-ribose 1-diphosphate. 5-Phosphoribosylamine + Diphosphate + L-Glutamate <=> L-Glutamine + 5-Phospho-alpha-D-ribose 1-diphosphate + H2O (R01072, EC 2.4.2.14). Catalysed by amidophosphoribosyltransferase: purF (LGL98_07240).
L-Leucine <=> 4-Methyl-2-oxopentanoate. L-Leucine + 2-Oxoglutarate <=> 4-Methyl-2-oxopentanoate + L-Glutamate (R01090, EC 2.6.1.42). Catalysed by branched-chain amino acid aminotransferase: ilvE.
Phenyllactate <=> Phenylpyruvate. Phenyllactate + NAD+ <=> Phenylpyruvate + NADH + H+ (R01370, EC 1.1.1.237). Catalysed by hydroxycarboxylate dehydrogenase B: LGL98_10470.
Phenyllactate <=> Phenylpyruvate. Phenyllactate + NADP+ <=> Phenylpyruvate + NADPH + H+ (R01371, EC 1.1.1.237). Catalysed by hydroxycarboxylate dehydrogenase B: LGL98_10470.
alpha-D-Glucose <=> beta-D-Glucose (R01602, EC 5.1.3.3). Catalysed by aldose 1-epimerase: galM (LGL98_17460), LGL98_24800.
beta-D-Glucose <=> beta-D-Glucose 6-phosphate. ATP + beta-D-Glucose <=> ADP + beta-D-Glucose 6-phosphate (R01600, EC 2.7.1.2). Catalysed by glucokinase: glk.
Apo-[acyl-carrier protein] <=> Acyl-carrier protein. CoA + Apo-[acyl-carrier protein] <=> Adenosine 3',5'-bisphosphate + Acyl-carrier protein (R01625, EC 2.7.8.7). Catalysed by holo-[acyl-carrier protein] synthase: acpS (LGL98_06215); enterobactin synthetase component D / holo-[acyl-carrier protein] synthase: entD.
alpha-D-Glucose <=> alpha-D-Glucose 6-phosphate. ATP + alpha-D-Glucose <=> ADP + alpha-D-Glucose 6-phosphate (R01786, EC 2.7.1.2). Catalysed by glucokinase: glk.
(S)-3-Hydroxybutanoyl-CoA <=> Acetoacetyl-CoA. (S)-3-Hydroxybutanoyl-CoA + NAD+ <=> Acetoacetyl-CoA + NADH + H+ (R01975, EC 1.1.1.35). Catalysed by 3-hydroxyacyl-CoA dehydrogenase / enoyl-CoA hydratase / 3-hydroxybutyryl-CoA epimerase: fadJ (LGL98_07135); 3-hydroxyacyl-CoA dehydrogenase / enoyl-CoA hydratase / 3-hydroxybutyryl-CoA epimerase / enoyl-CoA isomerase: fadB (LGL98_23965).
N-Acetylornithine <=> N-Acetyl-L-glutamate 5-semialdehyde. N-Acetylornithine + 2-Oxoglutarate <=> N-Acetyl-L-glutamate 5-semialdehyde + L-Glutamate (R02283, EC 2.6.1.11). Catalysed by acetylornithine/N-succinyldiaminopimelate aminotransferase: LGL98_01890.
Prunasin <=> Mandelonitrile. Prunasin + H2O <=> Mandelonitrile + D-Glucose (R02558, EC 3.2.1.21). Catalysed by beta-glucosidase: bglX.
(R,R)-Butane-2,3-diol <=> (R)-Acetoin. (R,R)-Butane-2,3-diol + NAD+ <=> (R)-Acetoin + NADH + H+ (R02946, EC 1.1.1.4). Catalysed by meso-butanediol dehydrogenase / (S,S)-butanediol dehydrogenase / diacetyl reductase: LGL98_10585.
Prunasin <=> Amygdalin. Prunasin + D-Glucose <=> Amygdalin + H2O (R02985, EC 3.2.1.21). Catalysed by beta-glucosidase: bglX.
(S)-3-Hydroxybutanoyl-CoA <=> Crotonoyl-CoA. (S)-3-Hydroxybutanoyl-CoA <=> Crotonoyl-CoA + H2O (R03026, EC 4.2.1.150, 4.2.1.17). Catalysed by enoyl-CoA hydratase: LGL98_13940; short-chain-enoyl-CoA hydratase: LGL98_22680; 3-hydroxyacyl-CoA dehydrogenase / enoyl-CoA hydratase / 3-hydroxybutyryl-CoA epimerase: fadJ; 3-hydroxyacyl-CoA dehydrogenase / enoyl-CoA hydratase / 3-hydroxybutyryl-CoA epimerase / enoyl-CoA isomerase: fadB.
(R)-3-(4-Hydroxyphenyl)lactate <=> 3-(4-Hydroxyphenyl)pyruvate. (R)-3-(4-Hydroxyphenyl)lactate + NAD+ <=> 3-(4-Hydroxyphenyl)pyruvate + NADH + H+ (R03337, EC 1.1.1.237). Catalysed by hydroxycarboxylate dehydrogenase B: LGL98_10470.
(R)-3-(4-Hydroxyphenyl)lactate <=> 3-(4-Hydroxyphenyl)pyruvate. (R)-3-(4-Hydroxyphenyl)lactate + NADP+ <=> 3-(4-Hydroxyphenyl)pyruvate + NADPH + H+ (R03339, EC 1.1.1.237). Catalysed by hydroxycarboxylate dehydrogenase B: LGL98_10470.
(S,S)-Butane-2,3-diol <=> (S)-Acetoin. (S,S)-Butane-2,3-diol + NAD+ <=> (S)-Acetoin + NADH + H+ (R03707, EC 1.1.1.76). Catalysed by meso-butanediol dehydrogenase / (S,S)-butanediol dehydrogenase / diacetyl reductase: LGL98_10585.
5-Phosphoribosylamine <=> 5'-Phosphoribosylglycinamide. ATP + 5-Phosphoribosylamine + Glycine <=> ADP + Orthophosphate + 5'-Phosphoribosylglycinamide (R04144, EC 6.3.4.13). Catalysed by phosphoribosylamine---glycine ligase: purD (LGL98_23735).
5'-Phosphoribosylglycinamide <=> 5'-Phosphoribosyl-N-formylglycinamide. 10-Formyltetrahydrofolate + 5'-Phosphoribosylglycinamide <=> Tetrahydrofolate + 5'-Phosphoribosyl-N-formylglycinamide (R04325, EC 2.1.2.2). Catalysed by phosphoribosylglycinamide formyltransferase 1: purN (LGL98_06540).
5'-Phosphoribosyl-N-formylglycinamide <=> 2-(Formamido)-N1-(5'-phosphoribosyl)acetamidine. ATP + 5'-Phosphoribosyl-N-formylglycinamide + L-Glutamine + H2O <=> ADP + Orthophosphate + 2-(Formamido)-N1-(5'-phosphoribosyl)acetamidine + L-Glutamate (R04463, EC 6.3.5.3). Catalysed by phosphoribosylformylglycinamidine synthase: purL (LGL98_06245).
2-(Formamido)-N1-(5'-phosphoribosyl)acetamidine <=> Aminoimidazole ribotide. ATP + 2-(Formamido)-N1-(5'-phosphoribosyl)acetamidine <=> ADP + Orthophosphate + Aminoimidazole ribotide (R04208, EC 6.3.3.1). Catalysed by phosphoribosylformylglycinamidine cyclo-ligase: purM (LGL98_06545).
Aminoimidazole ribotide <=> 5-Carboxyamino-1-(5-phospho-D-ribosyl)imidazole. ATP + Aminoimidazole ribotide + HCO3- <=> ADP + Orthophosphate + 5-Carboxyamino-1-(5-phospho-D-ribosyl)imidazole (R07404, EC 6.3.4.18). Catalysed by 5-(carboxyamino)imidazole ribonucleotide synthase: purK (LGL98_18945).
5-Carboxyamino-1-(5-phospho-D-ribosyl)imidazole <=> 1-(5-Phospho-D-ribosyl)-5-amino-4-imidazolecarboxylate (R07405, EC 5.4.99.18). Catalysed by 5-(carboxyamino)imidazole ribonucleotide mutase: purE (LGL98_18940).
1-(5-Phospho-D-ribosyl)-5-amino-4-imidazolecarboxylate <=> 1-(5'-Phosphoribosyl)-5-amino-4-(N-succinocarboxamide)-imidazole. ATP + 1-(5-Phospho-D-ribosyl)-5-amino-4-imidazolecarboxylate + L-Aspartate <=> ADP + Orthophosphate + 1-(5'-Phosphoribosyl)-5-amino-4-(N-succinocarboxamide)-imidazole (R04591, EC 6.3.2.6). Catalysed by phosphoribosylaminoimidazole-succinocarboxamide synthase: LGL98_06620.
1-(5'-Phosphoribosyl)-5-amino-4-(N-succinocarboxamide)-imidazole <=> 1-(5'-Phosphoribosyl)-5-amino-4-imidazolecarboxamide. 1-(5'-Phosphoribosyl)-5-amino-4-(N-succinocarboxamide)-imidazole <=> Fumarate + 1-(5'-Phosphoribosyl)-5-amino-4-imidazolecarboxamide (R04559, EC 4.3.2.2). Catalysed by adenylosuccinate lyase: purB (LGL98_15515).
1-(5'-Phosphoribosyl)-5-amino-4-imidazolecarboxamide <=> 1-(5'-Phosphoribosyl)-5-formamido-4-imidazolecarboxamide. 10-Formyltetrahydrofolate + 1-(5'-Phosphoribosyl)-5-amino-4-imidazolecarboxamide <=> Tetrahydrofolate + 1-(5'-Phosphoribosyl)-5-formamido-4-imidazolecarboxamide (R04560, EC 2.1.2.3). Catalysed by phosphoribosylaminoimidazolecarboxamide formyltransferase / IMP cyclohydrolase: purH.
5'-Phosphoribosylglycinamide <=> 5'-Phosphoribosyl-N-formylglycinamide. Formate + ATP + 5'-Phosphoribosylglycinamide <=> ADP + Orthophosphate + 5'-Phosphoribosyl-N-formylglycinamide (R06974, EC 6.3.1.21). Catalysed by phosphoribosylglycinamide formyltransferase 2: purT (LGL98_09080).
(2S,3S)-3-Hydroxy-2-methylbutanoyl-CoA <=> 2-Methylacetoacetyl-CoA. (2S,3S)-3-Hydroxy-2-methylbutanoyl-CoA + NAD+ <=> 2-Methylacetoacetyl-CoA + NADH + H+ (R04203, EC 1.1.1.35). Catalysed by 3-hydroxyacyl-CoA dehydrogenase / enoyl-CoA hydratase / 3-hydroxybutyryl-CoA epimerase: fadJ; 3-hydroxyacyl-CoA dehydrogenase / enoyl-CoA hydratase / 3-hydroxybutyryl-CoA epimerase / enoyl-CoA isomerase: fadB.
(2S,3S)-3-Hydroxy-2-methylbutanoyl-CoA <=> 2-Methylbut-2-enoyl-CoA. (2S,3S)-3-Hydroxy-2-methylbutanoyl-CoA <=> 2-Methylbut-2-enoyl-CoA + H2O (R04204, EC 4.2.1.17). Catalysed by enoyl-CoA hydratase: LGL98_13940; 3-hydroxyacyl-CoA dehydrogenase / enoyl-CoA hydratase / 3-hydroxybutyryl-CoA epimerase: fadJ; 3-hydroxyacyl-CoA dehydrogenase / enoyl-CoA hydratase / 3-hydroxybutyryl-CoA epimerase / enoyl-CoA isomerase: fadB.
2-Octaprenyl-6-methoxy-1,4-benzoquinone <=> 2-Octaprenyl-3-methyl-6-methoxy-1,4-benzoquinone. 2-Octaprenyl-6-methoxy-1,4-benzoquinone + S-Adenosyl-L-methionine <=> 2-Octaprenyl-3-methyl-6-methoxy-1,4-benzoquinone + S-Adenosyl-L-homocysteine (R04990). Catalysed by demethylmenaquinone methyltransferase / 2-methoxy-6-polyprenyl-1,4-benzoquinol methylase: ubiE.
2-Octaprenyl-3-methyl-5-hydroxy-6-methoxy-1,4-benzoquinone <=> Ubiquinone-8. 2-Octaprenyl-3-methyl-5-hydroxy-6-methoxy-1,4-benzoquinone + S-Adenosyl-L-methionine <=> Ubiquinone-8 + S-Adenosyl-L-homocysteine (R05614, EC 2.1.1.64). Catalysed by 2-polyprenyl-6-hydroxyphenyl methylase / 3-demethylubiquinone-9 3-methyltransferase: ubiG.
Ethanol <=> Acetaldehyde. Ethanol + Ubiquinone <=> Acetaldehyde + Ubiquinol (R09479, EC 1.1.5.5). Catalysed by alcohol dehydrogenase (quinone), cytochrome c subunit: LGL98_10510.
meso-2,3-Butanediol <=> (R)-Acetoin. meso-2,3-Butanediol + NAD+ <=> (R)-Acetoin + NADH + H+ (R10505, EC 1.1.1.-). Catalysed by meso-butanediol dehydrogenase / (S,S)-butanediol dehydrogenase / diacetyl reductase: LGL98_10585.
UDP-glucose <=> D-Glucose 1-phosphate. UTP + D-Glucose 1-phosphate <=> Diphosphate + UDP-glucose (R00289, EC 2.7.7.9). Catalysed by UTP--glucose-1-phosphate uridylyltransferase: galU (LGL98_09925).
D-Fructose <=> D-Fructose 6-phosphate. ATP + D-Fructose <=> ADP + D-Fructose 6-phosphate (R00760, EC 2.7.1.4). Catalysed by fructokinase: LGL98_05355, LGL98_18745, mak (LGL98_19675).
Sucrose <=> D-Fructose. Sucrose + H2O <=> D-Fructose + D-Glucose (R00801, EC 3.2.1.20, 3.2.1.26). Catalysed by alpha-glucosidase: malZ (LGL98_19635); beta-fructofuranosidase: LGL98_04315, LGL98_18760.
UDP-glucose <=> alpha,alpha'-Trehalose 6-phosphate. UDP-glucose + alpha-D-Glucose 6-phosphate <=> UDP + alpha,alpha'-Trehalose 6-phosphate (R02737, EC 2.4.1.15). Catalysed by trehalose 6-phosphate synthase: otsA (LGL98_08935).
alpha,alpha'-Trehalose 6-phosphate <=> alpha,alpha-Trehalose. alpha,alpha'-Trehalose 6-phosphate + H2O <=> alpha,alpha-Trehalose + Orthophosphate (R02778, EC 3.1.3.12). Catalysed by trehalose 6-phosphate phosphatase: otsB (LGL98_08930).
Enzyme N6-(dihydrolipoyl)lysine + NAD+ <=> Enzyme N6-(lipoyl)lysine + NADH + H+ (R07618, EC 1.8.1.4). Catalysed by dihydrolipoyl dehydrogenase: lpdA.
Sinigrin-6-phosphate + H2O <=> Allyl isothiocyanate + Sulfate + D-Glucose 6-phosphate (R13792, EC 3.2.1.86). Catalysed by 6-phospho-beta-glucosidase: bglA (LGL98_03955), LGL98_04375, LGL98_05390, LGL98_05475, LGL98_06555, ascB (LGL98_07930), LGL98_17035.

[Other genes on the map]
glpE (LGL98_01655): thiosulfate sulfurtransferase GlpE [K02439; EC 2.8.1.1]
plsX (LGL98_15795): phosphate acyltransferase PlsX [K03621; EC 2.3.1.274]

This pathway is Biosynthesis of secondary metabolites - Klebsiella africana.
KEGG pathway kar01110

[Modules complete in this genome]
Valine/isoleucine biosynthesis, pyruvate => valine / 2-oxobutanoate => isoleucine (M00019)
Cysteine biosynthesis, serine => cysteine (M00021)
Shikimate pathway, phosphoenolpyruvate + erythrose-4P => chorismate (M00022)
Tryptophan biosynthesis, chorismate => tryptophan (M00023)
Phenylalanine biosynthesis, chorismate => phenylpyruvate => phenylalanine (M00024)
Riboflavin biosynthesis, plants and bacteria, GTP => riboflavin/FMN/FAD (M00125)
C10-C20 isoprenoid biosynthesis, bacteria (M00364)
Histidine biosynthesis, PRPP => histidine (M00026)
Glyoxylate cycle (M00012)
Menaquinone biosynthesis, chorismate (+ polyprenyl-PP) => menaquinol (M00116)
Ubiquinone biosynthesis, prokaryotes, chorismate (+ polyprenyl-PP) => ubiquinol (M00117)
Pantothenate biosynthesis, valine/L-aspartate => pantothenate (M00119)
Threonine biosynthesis, aspartate => homoserine => threonine (M00018)
Heme biosynthesis, plants and bacteria, glutamate => heme (M00121)
C5 isoprenoid biosynthesis, non-mevalonate pathway (M00096)
Leucine biosynthesis, 2-oxoisovalerate => 2-oxoisocaproate (M00432)
Siroheme biosynthesis, glutamyl-tRNA => siroheme (M00846)

[Related pathways]
Glycolysis / Gluconeogenesis; Citrate cycle (TCA cycle); Pentose phosphate pathway; Ascorbate and aldarate metabolism; Ubiquinone and other terpenoid-quinone biosynthesis; Arginine biosynthesis; Purine metabolism; Alanine, aspartate and glutamate metabolism; Glycine, serine and threonine metabolism; Monobactam biosynthesis; Cysteine and methionine metabolism; Valine, leucine and isoleucine degradation; Valine, leucine and isoleucine biosynthesis; Lysine biosynthesis; Carbapenem biosynthesis; Histidine metabolism; Tryptophan metabolism; Phenylalanine, tyrosine and tryptophan biosynthesis; Novobiocin biosynthesis; Phosphonate and phosphinate metabolism; Cyanoamino acid metabolism; Starch and sucrose metabolism; Streptomycin biosynthesis; Polyketide sugar unit biosynthesis; Acarbose and validamycin biosynthesis; Glycerophospholipid metabolism; alpha-Linolenic acid metabolism; Glyoxylate and dicarboxylate metabolism; Butanoate metabolism; Riboflavin metabolism; Pantothenate and CoA biosynthesis; Porphyrin metabolism; Terpenoid backbone biosynthesis; Biosynthesis of various plant secondary metabolites; Biosynthesis of siderophore group nonribosomal peptides
